One subsystem of AGORA2 Escherichia fergusonii B253, a genome-scale metabolic model of Escherichia fergusonii B253, version 2.01: 24 reactions and 23 genes.

1. 4-amino-4-deoxychorismate synthase, EC 2.6.1.85
   chorismate + L-glutamine -> 4-amino-4-deoxychorismate + L-glutamate  (cytosol)
   Genes: 550694.3.2034_22.peg or 550694.3.3541_21.peg

2. 4-aminobenzoate synthase, EC 4.1.3.38
   4-amino-4-deoxychorismate -> 4-Aminobenzoate + H+ + Pyruvate  (cytosol)
   Genes: 550694.3.1471.peg

3. dihydropteroate synthase, EC 2.5.1.15
   2-Amino-4-hydroxy-6-hydroxymethyl-7,8-dihydropteridine + 4-Aminobenzoate -> Dihydropteroate + H2O  (cytosol)
   Genes: ERIG_RS21615

4. dihydrofolate synthase, EC 6.3.2.12
   ATP + Dihydropteroate + L-glutamate -> ADP + 7,8-Dihydrofolate + H+ + phosphate  (cytosol)
   Genes: 550694.3.2544_11_19.peg

5. dihydrofolate reductase, EC 1.5.1.3
   7,8-Dihydrofolate + NADP+ <-> Folate + NADPH  (cytosol)
   Genes: ERIG_RS13205 or (ERIG_RS00530 or ERIG_RS07845 or ERIG_RS24470)

6. Dihydrofolate Reductase, EC 1.5.1.3
   7,8-Dihydrofolate + H+ + NADPH <-> NADP+ + 5,6,7,8-Tetrahydrofolate  (cytosol)
   Genes: 550694.3.2981_12.peg or 550694.3.2982_12.peg or 550694.3.4522_12.peg

7. TetrahydrofolateL-glutamate gamma-ligase (ADP-forming), EC 6.3.2.17
   ATP + L-glutamate + 5,6,7,8-Tetrahydrofolate -> ADP + H+ + phosphate + Tetrahydrofolyl-[Glu](2)  (cytosol)
   Genes: 550694.3.2544_11_19.peg

8. dihydropteroate synthase, EC 2.5.1.15
   2-Amino-4-hydroxy-6-hydroxymethyl-7,8-dihydropteridine diphosphate + 4-Aminobenzoate -> Dihydropteroate + Diphosphate  (cytosol)
   Genes: 550694.3.97.peg

9. Folylpolyglutamate Synthetase (10Fthf), EC 6.3.2.17
   10-Formyltetrahydrofolate + ATP + 4 L-glutamate -> 10-formyltetrahydrofolate-[Glu](5) + ADP + 3 H2O + H+ + phosphate  (cytosol)
   Genes: ERIG_RS09975 and ERIG_RS09975

10. alkaline phosphatase (Dihydroneopterin), EC 3.1.3.1
   7,8-dihydroneopterin 3-triphosphate(4-) + 3 H2O -> Dihydroneopterin + 2 H+ + 3 phosphate  (cytosol)
   Genes: ERIG_RS19165

11. dihydroneopterin aldolase, EC 4.1.2.25
   Dihydroneopterin -> 2-Amino-4-hydroxy-6-hydroxymethyl-7,8-dihydropteridine + glycolaldehyde  (cytosol)
   Genes: 550694.3.250_7.peg

12. 2-amino-4-hydroxy-6-hydroxymethyldihydropteridine diphosphokinase, EC 2.7.6.3
   2-Amino-4-hydroxy-6-hydroxymethyl-7,8-dihydropteridine + ATP -> 2-Amino-4-hydroxy-6-hydroxymethyl-7,8-dihydropteridine diphosphate + AMP + H+  (cytosol)
   Genes: 550694.3.2868.peg

13. Meso-diaminopimelate D-dehydrogenase, EC 1.4.1.16
   meso-2,6-Diaminoheptanedioate + H2O + NADP+ <-> H+ + L-2-Amino-6-oxopimelate + NADPH + Ammonium  (cytosol)
   Genes: 550694.3.478.peg

14. Dihydroneopterin triphosphate pyrophosphatase, EC 3.6.1.-
   7,8-dihydroneopterin 3-triphosphate(4-) + H2O -> Dihydroneopterin monophosphate + H+ + Diphosphate  (cytosol)

15. Dihydroneopterin monophosphate dephosphorylase, EC 3.6.1.-
   Dihydroneopterin monophosphate + H2O -> Dihydroneopterin + phosphate  (cytosol)

16. 5-Formethyltetrahydrofolate Cyclo-Ligase, EC 6.3.3.2
   5-formyltetrahydrofolate(2-) + ATP -> ADP + 5,10-Methenyltetrahydrofolate + phosphate  (cytosol)
   Genes: ERIG_RS20125

17. Methenyltetrahydrofolate Cyclohydrolase, EC 3.5.4.9
   H2O + 5,10-Methenyltetrahydrofolate <-> 10-Formyltetrahydrofolate + H+  (cytosol)
   Genes: ERIG_RS09040 and ERIG_RS09040

18. formyltetrahydrofolate deformylase, EC 3.5.1.10
   10-Formyltetrahydrofolate + H2O -> Formate + H+ + 5,6,7,8-Tetrahydrofolate  (cytosol)
   Genes: ERIG_RS14540

19. Methylenetetrahydrofolate Dehydrogenase (NADP), EC 1.5.1.5
   5,10-Methylenetetrahydrofolate + NADP+ <-> 5,10-Methenyltetrahydrofolate + NADPH  (cytosol)
   Genes: ERIG_RS09040 and ERIG_RS09040

20. methylenetetrahydrofolate reductase NADPH2, EC 1.5.1.20
   5-Methyltetrahydrofolate + NADP+ <-> 2 H+ + 5,10-Methylenetetrahydrofolate + NADPH  (cytosol)
   Genes: ERIG_RS03680

21. GTP 7, 8-8, 9-Dihydrolase, EC 3.5.4.16
   GTP + H2O -> Formamidopyrimidine nucleoside triphosphate  (cytosol)
   Genes: ERIG_RS17265

22. Formamidopyrimidine Nucleoside Triphosphate 7, 8-8, 9-Dihydrolase, EC 3.5.4.16
   Formamidopyrimidine nucleoside triphosphate + H2O -> 2,5-Diaminopyrimidine nucleoside triphosphate + Formate + H+  (cytosol)
   Genes: ERIG_RS17265

23. GTP 7, 8-8, 9-Dihydrolase, EC 3.5.4.16
   2,5-Diaminopyrimidine nucleoside triphosphate -> 2,5-Diamino-6-(5-triphosphoryl-3,4-trihydroxy-2-oxopentyl)- amino-4-oxopyrimidine  (cytosol)
   Genes: ERIG_RS17265

24. 2-Amino-4-Hydroxy-6- (Erythro-1, 2, 3-Trihydroxypropyl) Dihydropteridine Triphosphate 7, 8-8, 9-Dihydrolase, EC 3.5.4.16
   7,8-dihydroneopterin 3-triphosphate(4-) + H2O -> 2,5-Diamino-6-(5-triphosphoryl-3,4-trihydroxy-2-oxopentyl)- amino-4-oxopyrimidine  (cytosol)
   Genes: ERIG_RS17265

Subsystem: Folate metabolism